Molybdenum Cofactor Biosynthesis in Caenorhabditis elegans
Subsystem of Caenorhabditis_elegans_metabolic_network_model_iCEL1273 (ImNotaGit/MTA), a genome-scale metabolic model of Caenorhabditis elegans. It holds 3 reactions and 7 genes.

- Cyclic pyranopterin monophosphate + 2 L-Cysteine + 2 Reduced thioredoxin + 2 ATP + H2O -> Molybdopterin + 2 L-Alanine + 2 Oxidized thioredoxin + 2 AMP + 2 Diphosphate + 4 H+ in the cytosol. molybdopterin synthesis-merged, encoded by nfs-1 [B0205.6] and moc-3 and (nmrk-1 [T27A3.6] and moc-6 [K10D2.7]).
- ATP + Molybdopterin + Molybdate + 2 H+ -> Adenylated molybdopterin + AMP + H2O + Diphosphate in the cytosol. molybdopterin adenylyl transferase; molybdopterin molybdotransferase, encoded by lin-46 or moc-1 or moc-2.
Boundary reactions, cytosol, leaves the system: Adenylated molybdopterin.